# Cardiolipin Biosynthesis CL(22:6(4Z,7Z,10Z,13Z,16Z,19Z)/16:1(9Z)/18:2(9Z,12Z)/22:5(7Z,10Z,13Z,16Z,19Z)) (SMP0317241)

Organism: Mus musculus
Category: Metabolite Pathway / Metabolic

## Summary
Cardiolipin (CL) is an important component of the inner mitochondrial membrane where it constitutes about 20% of the total lipid composition. It is essential for the optimal function of numerous enzymes that are involved in mitochondrial energy metabolism (Wikipedia). Cardiolipin biosynthesis occurs mainly in the mitochondria, but there also exists an alternative synthesis route for CDP-diacylglycerol that takes place in the endoplasmic reticulum. This second route may supplement this pathway. All membrane-localized enzymes are coloured dark green in the image. First, dihydroxyacetone phosphate (or glycerone phosphate) from glycolysis is used by the cytosolic enzyme glycerol-3-phosphate dehydrogenase [NAD(+)] to synthesize sn-glycerol 3-phosphate. Second, the mitochondrial outer membrane enzyme glycerol-3-phosphate acyltransferase esterifies an acyl-group to the sn-1 position of sn-glycerol 3-phosphate to form 1-acyl-sn-glycerol 3-phosphate (lysophosphatidic acid or LPA). Third, the enzyme 1-acyl-sn-glycerol-3-phosphate acyltransferase converts LPA into phosphatidic acid (PA or 1,2-diacyl-sn-glycerol 3-phosphate) by esterifying an acyl-group to the sn-2 position of the glycerol backbone. PA is then transferred to the inner mitochondrial membrane to continue cardiolipin synthesis. Fourth, magnesium-dependent phosphatidate cytidylyltransferase catalyzes the conversion of PA into CDP-diacylglycerol. Fifth, CDP-diacylglycerol--glycerol-3-phosphate 3-phosphatidyltransferase synthesizes phosphatidylglycerophosphate (PGP). Sixth, phosphatidylglycerophosphatase and protein-tyrosine phosphatase dephosphorylates PGP to form phosphatidylglycerol (PG). Last, cardiolipin synthase catalyzes the synthesis of cardiolipin by transferring a phosphatidyl group from a second CDP-diacylglycerol to PG. It requires a divalent metal cation cofactor.

## References
PMID 3027100, PMID 3755721, PMID 3015943, PMID 1721057, PMID 16682971, PMID 16141072